AGORA2 Salmonella enterica subsp enterica serovar Saintpaul str SARA23: Histidine metabolism
Organism: Salmonella enterica subsp enterica serovar Saintpaul str SARA23
19 reactions and 25 genes.

1. ATP phosphoribosyltransferase, EC 2.4.2.17
   ATP + 5-Phospho-alpha-D-ribose 1-diphosphate => Diphosphate + 1-(5-Phosphoribosyl)-ATP  (cytosol)
   Genes: 439846.4.2604_1.peg
   MetaNetX MNXR68424

2. phosphoribosyl-ATP pyrophosphatase, EC 3.6.1.31
   H2O + 1-(5-Phosphoribosyl)-ATP => H+ + Diphosphate + 1-(5-Phosphoribosyl)-AMP  (cytosol)
   Genes: 439846.4.2611_5_4.peg
   MetaNetX MNXR4426

3. phosphoribosyl-AMP cyclohydrolase, EC 3.5.4.19
   H2O + 1-(5-Phosphoribosyl)-AMP => 1-(5-Phosphoribosyl)-5-[(5-phosphoribosylamino)methylideneamino]imidazole-4-carboxamide  (cytosol)
   Genes: 439846.4.2611_5_4.peg
   MetaNetX MNXR4424

4. 1-(5-phosphoribosyl)-5-[(5-phosphoribosylamino)methylideneamino)imidazole-4-carboxamide isomerase, EC 5.3.1.16
   1-(5-Phosphoribosyl)-5-[(5-phosphoribosylamino)methylideneamino]imidazole-4-carboxamide <=> 5-[(5-phospho-1-deoxyribulos-1-ylamino)methylideneamino]-1-(5-phosphoribosyl)imidazole-4-carboxamide  (cytosol)
   Genes: 439846.4.2609_6.peg
   MetaNetX MNXR4439

5. Imidazole-glycerol-3-phosphate synthase, EC 2.4.2.-
   L-glutamine + 5-[(5-phospho-1-deoxyribulos-1-ylamino)methylideneamino]-1-(5-phosphoribosyl)imidazole-4-carboxamide => 5-Amino-1-(5-Phospho-D-ribosyl)imidazole-4-carboxamide + D-erythro-1-(Imidazol-4-yl)glycerol 3-phosphate + L-glutamate + H+  (cytosol)
   Genes: 439846.4.2608_7.peg
   MetaNetX MNXR31741

6. imidazoleglycerol-phosphate dehydratase, EC 4.2.1.19
   D-erythro-1-(Imidazol-4-yl)glycerol 3-phosphate => H2O + 3-(Imidazol-4-yl)-2-oxopropyl phosphate  (cytosol)
   Genes: 439846.4.2607_11_8.peg
   MetaNetX MNXR3090

7. Histidinol-phosphate aminotransferase (EC 2.6.1.9)
   2-Oxoglutarate + L-Histidinol phosphate <=> L-glutamate + 3-(Imidazol-4-yl)-2-oxopropyl phosphate  (cytosol)
   Genes: 439846.4.2606_9.peg
   MetaNetX MNXR31722

8. histidinol-phosphatase, EC 3.1.3.15
   H2O + L-Histidinol phosphate => L-Histidinol + phosphate  (cytosol)
   Genes: 439846.4.2607_11_8.peg
   MetaNetX MNXR2969

9. histidinol dehydrogenase, EC 1.1.1.23
   H2O + L-Histidinol + 2 NAD+ => 3 H+ + L-histidine + 2 NADH  (cytosol)
   Genes: 439846.4.2605_15.peg
   MetaNetX MNXR2968

10. Histidase, EC 4.3.1.3
   L-histidine => Ammonium + Urocanate  (cytosol)
   Genes: WP_001095224.1 or SESPA_RS12735
   MetaNetX MNXR83116

11. Urocanase, EC 4.2.1.49
   H2O + Urocanate => 4-Imidazolone-5-propanoate  (cytosol)
   Genes: WP_001115217.1 or SESPA_RS12730
   KEGG R02914; MetaNetX MNXR105150

12. Imidazolonepropionase, EC 3.5.2.7
   4-Imidazolone-5-propanoate + H2O => N-Formimidoyl-L-glutamate + H+  (cytosol)
   Genes: WP_001249484.1 or SESPA_RS12715
   Rhea 23663; KEGG R02288; MetaNetX MNXR100896

13. formimidoylglutamase, EC 3.5.3.8
   N-Formimidoyl-L-glutamate + H2O + H+ => Formamide + L-glutamate  (cytosol)
   Genes: SESPA_RS12720 or SESPA_RS06930
   MetaNetX MNXR33152

14. Histidine Decarboxylase, EC 4.1.1.22, 4.1.1.28
   H+ + L-histidine => CO2 + Histamine  (cytosol)
   Genes: SESPA_RS27745 or WP_001005548.1
   Rhea 20843; KEGG R01167; MetaNetX MNXR100581

15. L-histidinol:NAD+ oxidoreductase
   L-Histidinol + NAD+ <=> H+ + L-Histidinal + NADH  (cytosol)
   Genes: (SESPA_RS18550 or WP_000009626.1) or (SESPA_RS18550 or WP_000009626.1)
   MetaNetX MNXR58251

16. L-histidinal:NAD+ oxidoreductase
   H2O + L-Histidinal + NAD+ => 2 H+ + L-histidine + NADH  (cytosol)
   Genes: (SESPA_RS18550 or WP_000009626.1) or (SESPA_RS18550 or WP_000009626.1)
   MetaNetX MNXR59227

17. Imidazole Acetaldeyde Dehydrogenase, EC 1.2.1.3
   H2O + imidazole-4-acetaldehyde + NAD+ => 2 H+ + imidazol-4-ylacetate + NADH  (cytosol)
   Genes: WP_000153505.1 or WP_000183988.1 or SESPA_RS23050 or WP_001097680.1
   Rhea 31062; KEGG R04065; MetaNetX MNXR95745

18. iad[c] amidohydrolase, EC 3.5.1.4
   H2O + Indole-3-acetamide => indole-3-acetate + Ammonium  (cytosol)
   Genes: SESPA_RS10440
   MetaNetX MNXR81679

19. N-Formyl-L-aspartate amidohydrolase
   H2O + N-Formyl-L-aspartate <=> L-aspartate + Formate  (cytosol)
   Genes: SESPA_RS14885